A KEGG organism pathway
Organism: Flavobacterium alkalisoli (Prokaryotes > Bacteria > Bacteroidota > Flavobacterium) (part 3 of 6)
The steps and any description are KEGG's general ones. This genome's genes are matched to them by orthology.

Reaction sequence 33 (genes listed for only part of it)
Step 5: 2,3,4,5-Tetrahydrodipicolinate <=> N-Succinyl-2-L-amino-6-oxoheptanedioate. Succinyl-CoA + 2,3,4,5-Tetrahydrodipicolinate + H2O <=> CoA + N-Succinyl-2-L-amino-6-oxoheptanedioate (R04365, EC 2.3.1.117). Catalysed by 2,3,4,5-tetrahydropyridine-2,6-dicarboxylate N-succinyltransferase: FUA48_17695.
Step 6: N-Succinyl-2-L-amino-6-oxoheptanedioate <=> N-Succinyl-LL-2,6-diaminoheptanedioate. N-Succinyl-LL-2,6-diaminoheptanedioate + 2-Oxoglutarate <=> N-Succinyl-2-L-amino-6-oxoheptanedioate + L-Glutamate (R04475, EC 2.6.1.17). Catalysed by acetylornithine/N-succinyldiaminopimelate aminotransferase: FUA48_16350, FUA48_17635.
Step 7: N-Succinyl-LL-2,6-diaminoheptanedioate <=> LL-2,6-Diaminoheptanedioate. Reaction R02734. No gene is listed for this step.
Step 8: LL-2,6-Diaminoheptanedioate <=> meso-2,6-Diaminoheptanedioate (R02735, EC 5.1.1.7). Catalysed by diaminopimelate epimerase: FUA48_00100.
Step 9: meso-2,6-Diaminoheptanedioate <=> L-Lysine. meso-2,6-Diaminoheptanedioate <=> L-Lysine + CO2 (R00451, EC 4.1.1.20). Catalysed by diaminopimelate decarboxylase: lysA (FUA48_15595).

Reaction sequence 34 (genes listed for only part of it)
Step 1: GTP <=> 2,5-Diamino-6-(5-phospho-D-ribosylamino)pyrimidin-4(3H)-one. GTP + 4 H2O <=> Formate + 2,5-Diamino-6-(5-phospho-D-ribosylamino)pyrimidin-4(3H)-one + 2 Orthophosphate (R00425, EC 3.5.4.25). Catalysed by 3,4-dihydroxy 2-butanone 4-phosphate synthase / GTP cyclohydrolase II: ribB (FUA48_14015).
Step 2: 2,5-Diamino-6-(5-phospho-D-ribosylamino)pyrimidin-4(3H)-one <=> 5-Amino-6-(5'-phosphoribosylamino)uracil. 2,5-Diamino-6-(5-phospho-D-ribosylamino)pyrimidin-4(3H)-one + H2O <=> 5-Amino-6-(5'-phosphoribosylamino)uracil + Ammonia (R03459, EC 3.5.4.26). Catalysed by diaminohydroxyphosphoribosylaminopyrimidine deaminase / 5-amino-6-(5-phosphoribosylamino)uracil reductase: ribD (FUA48_08270).
Step 3: 5-Amino-6-(5'-phosphoribosylamino)uracil <=> 5-Amino-6-(5'-phospho-D-ribitylamino)uracil. 5-Amino-6-(5'-phospho-D-ribitylamino)uracil + NADP+ <=> 5-Amino-6-(5'-phosphoribosylamino)uracil + NADPH + H+ (R03458, EC 1.1.1.193). Catalysed by diaminohydroxyphosphoribosylaminopyrimidine deaminase / 5-amino-6-(5-phosphoribosylamino)uracil reductase: ribD.
Step 4: 5-Amino-6-(5'-phospho-D-ribitylamino)uracil <=> 5-Amino-6-(1-D-ribitylamino)uracil. Reaction R07280. No gene is listed for this step.
Step 5: New starting compound: D-Ribulose 5-phosphate <=> L-3,4-Dihydroxybutan-2-one 4-phosphate. D-Ribulose 5-phosphate <=> L-3,4-Dihydroxybutan-2-one 4-phosphate + Formate (R07281, EC 4.1.99.12). Catalysed by 3,4-dihydroxy 2-butanone 4-phosphate synthase / GTP cyclohydrolase II: ribB.
Step 6: 5-Amino-6-(1-D-ribitylamino)uracil + L-3,4-Dihydroxybutan-2-one 4-phosphate <=> 6,7-Dimethyl-8-(D-ribityl)lumazine. 5-Amino-6-(1-D-ribitylamino)uracil + L-3,4-Dihydroxybutan-2-one 4-phosphate <=> 6,7-Dimethyl-8-(D-ribityl)lumazine + 2 H2O + Orthophosphate (R04457, EC 2.5.1.78). Catalysed by 6,7-dimethyl-8-ribityllumazine synthase: FUA48_08080.
Step 7: 6,7-Dimethyl-8-(D-ribityl)lumazine <=> Riboflavin. 2 6,7-Dimethyl-8-(D-ribityl)lumazine <=> Riboflavin + 5-Amino-6-(1-D-ribitylamino)uracil (R00066, EC 2.5.1.9). Catalysed by riboflavin synthase: FUA48_05050.
Step 8: Riboflavin <=> FMN. ATP + Riboflavin <=> ADP + FMN (R00549, EC 2.7.1.26). Catalysed by riboflavin kinase / FMN adenylyltransferase: FUA48_02780.
Step 9: FMN <=> FAD. ATP + FMN <=> Diphosphate + FAD (R00161, EC 2.7.7.2). Catalysed by riboflavin kinase / FMN adenylyltransferase: FUA48_02780.

Reaction sequence 35 (genes listed for only part of it)
Step 1: beta-D-Glucose 6-phosphate <=> D-Glucono-1,5-lactone 6-phosphate. Reaction R02736 or R10907. No gene is listed for this step.
Step 2: D-Glucono-1,5-lactone 6-phosphate <=> 6-Phospho-D-gluconate. D-Glucono-1,5-lactone 6-phosphate + H2O <=> 6-Phospho-D-gluconate (R02035, EC 3.1.1.31). Catalysed by 6-phosphogluconolactonase: FUA48_05160, FUA48_15200.
Step 3: 6-Phospho-D-gluconate <=> D-Ribulose 5-phosphate. Reaction R01528 or R10221. No gene is listed for this step.
Step 4: D-Ribulose 5-phosphate <=> D-Xylulose 5-phosphate. Reaction R01529 (FUA48_01145), as in step 4 of reaction sequence 10.
Step 5: From the product of step 3: D-Ribulose 5-phosphate <=> D-Ribose 5-phosphate. Reaction R01056 (rpiB), as in step 5 of reaction sequence 10.
Step 6: D-Ribose 5-phosphate + D-Xylulose 5-phosphate <=> Sedoheptulose 7-phosphate + D-Glyceraldehyde 3-phosphate. Reaction R01641 (FUA48_16745, FUA48_16750), as in step 3 of reaction sequence 10.
Step 7: Sedoheptulose 7-phosphate + D-Glyceraldehyde 3-phosphate <=> D-Erythrose 4-phosphate + D-Fructose 6-phosphate. Reaction R08575 (fsa), as in step 2 of reaction sequence 10.
Step 8: D-Erythrose 4-phosphate + D-Xylulose 5-phosphate <=> D-Fructose 6-phosphate + D-Glyceraldehyde 3-phosphate. Reaction R01067 (FUA48_16745, FUA48_16750), as in step 1 of reaction sequence 10.
Step 9: D-Fructose 6-phosphate <=> alpha-D-Glucose 6-phosphate. Reaction R13199 (FUA48_04695), as in step 2 of reaction sequence 32.
Step 10: alpha-D-Glucose 6-phosphate <=> beta-D-Glucose 6-phosphate (R02739, EC 5.3.1.9). Catalysed by glucose-6-phosphate isomerase: FUA48_04695.

Reaction sequence 36 (genes listed for only part of it)
Step 1: Malonyl-[acyl-carrier protein] <=> Malonyl-[acp] methyl ester. Reaction R09543. No gene is listed for this step.
Step 2: Malonyl-[acp] methyl ester <=> 3-Ketoglutaryl-[acp] methyl ester. Malonyl-[acp] methyl ester + Malonyl-[acyl-carrier protein] <=> 3-Ketoglutaryl-[acp] methyl ester + CO2 + Acyl-carrier protein (R10115, EC 2.3.1.179, 2.3.1.41). Catalysed by 3-oxoacyl-[acyl-carrier-protein] synthase I: FUA48_03165, FUA48_03225; 3-oxoacyl-[acyl-carrier-protein] synthase II: fabF, FUA48_03150.
Step 3: 3-Ketoglutaryl-[acp] methyl ester <=> 3-Hydroxyglutaryl-[acp] methyl ester. 3-Ketoglutaryl-[acp] methyl ester + NADPH + H+ <=> 3-Hydroxyglutaryl-[acp] methyl ester + NADP+ (R10116, EC 1.1.1.100). Catalysed by 3-oxoacyl-[acyl-carrier protein] reductase: fabG, FUA48_15785.
Step 4: 3-Hydroxyglutaryl-[acp] methyl ester <=> Enoylglutaryl-[acp] methyl ester. 3-Hydroxyglutaryl-[acp] methyl ester <=> Enoylglutaryl-[acp] methyl ester + H2O (R10117, EC 4.2.1.59). Catalysed by 3-hydroxyacyl-[acyl-carrier-protein] dehydratase: FUA48_03105, FUA48_05960.
Step 5: Enoylglutaryl-[acp] methyl ester <=> Glutaryl-[acp] methyl ester. Enoylglutaryl-[acp] methyl ester + NADPH + H+ <=> Glutaryl-[acp] methyl ester + NADP+ (R10118, EC 1.3.1.10). Catalysed by enoyl-[acyl-carrier protein] reductase I: FUA48_10340.
Step 6: Glutaryl-[acp] methyl ester <=> 3-Ketopimeloyl-[acp] methyl ester. Glutaryl-[acp] methyl ester + Malonyl-[acyl-carrier protein] <=> 3-Ketopimeloyl-[acp] methyl ester + CO2 + Acyl-carrier protein (R10119, EC 2.3.1.179, 2.3.1.41). Catalysed by 3-oxoacyl-[acyl-carrier-protein] synthase I: FUA48_03165, FUA48_03225; 3-oxoacyl-[acyl-carrier-protein] synthase II: fabF, FUA48_03150.
Step 7: 3-Ketopimeloyl-[acp] methyl ester <=> 3-Hydroxypimeloyl-[acp] methyl ester. 3-Ketopimeloyl-[acp] methyl ester + NADPH + H+ <=> 3-Hydroxypimeloyl-[acp] methyl ester + NADP+ (R10120, EC 1.1.1.100). Catalysed by 3-oxoacyl-[acyl-carrier protein] reductase: fabG, FUA48_15785.
Step 8: 3-Hydroxypimeloyl-[acp] methyl ester <=> Enoylpimeloyl-[acp] methyl ester. 3-Hydroxypimeloyl-[acp] methyl ester <=> Enoylpimeloyl-[acp] methyl ester + H2O (R10121, EC 4.2.1.59). Catalysed by 3-hydroxyacyl-[acyl-carrier-protein] dehydratase: FUA48_03105, FUA48_05960.
Step 9: Enoylpimeloyl-[acp] methyl ester <=> Pimeloyl-[acyl-carrier protein] methyl ester. Enoylpimeloyl-[acp] methyl ester + NADPH + H+ <=> Pimeloyl-[acyl-carrier protein] methyl ester + NADP+ (R10122, EC 1.3.1.10). Catalysed by enoyl-[acyl-carrier protein] reductase I: FUA48_10340.
Step 10: Pimeloyl-[acyl-carrier protein] methyl ester <=> Pimeloyl-[acyl-carrier protein]. Reaction R09725. No gene is listed for this step.

Reaction sequence 37 (genes listed for only part of it)
Step 1: Chorismate <=> Isochorismate (R01717, EC 5.4.4.2). Catalysed by isochorismate synthase: FUA48_10900.
Step 2: Isochorismate <=> 2-Succinyl-5-enolpyruvyl-6-hydroxy-3-cyclohexene-1-carboxylate. Isochorismate + 2-Oxoglutarate <=> 2-Succinyl-5-enolpyruvyl-6-hydroxy-3-cyclohexene-1-carboxylate + CO2 (R08165, EC 2.2.1.9). Catalysed by 2-succinyl-5-enolpyruvyl-6-hydroxy-3-cyclohexene-1-carboxylate synthase: menD (FUA48_13635).
Step 3: 2-Succinyl-5-enolpyruvyl-6-hydroxy-3-cyclohexene-1-carboxylate <=> (1R,6R)-6-Hydroxy-2-succinylcyclohexa-2,4-diene-1-carboxylate. Reaction R08166. No gene is listed for this step.
Step 4: (1R,6R)-6-Hydroxy-2-succinylcyclohexa-2,4-diene-1-carboxylate <=> 2-Succinylbenzoate. Reaction R04031. No gene is listed for this step.
Step 5: 2-Succinylbenzoate <=> 2-Succinylbenzoyl-CoA. ATP + 2-Succinylbenzoate + CoA <=> AMP + Diphosphate + 2-Succinylbenzoyl-CoA (R04030, EC 6.2.1.26). Catalysed by o-succinylbenzoate---CoA ligase: FUA48_12170.
Step 6: 2-Succinylbenzoyl-CoA <=> 1,4-Dihydroxy-2-naphthoyl-CoA. 2-Succinylbenzoyl-CoA <=> 1,4-Dihydroxy-2-naphthoyl-CoA + H2O (R07263, EC 4.1.3.36). Catalysed by naphthoate synthase: FUA48_13655.
Step 7: 1,4-Dihydroxy-2-naphthoyl-CoA <=> 1,4-Dihydroxy-2-naphthoate. 1,4-Dihydroxy-2-naphthoyl-CoA + H2O <=> 1,4-Dihydroxy-2-naphthoate + CoA (R07262, EC 3.1.2.28). Catalysed by 1,4-dihydroxy-2-naphthoyl-CoA hydrolase: FUA48_10895.
Step 8: 1,4-Dihydroxy-2-naphthoate + all-trans-Polyprenyl diphosphate <=> Demethylmenaquinol. all-trans-Polyprenyl diphosphate + 1,4-Dihydroxy-2-naphthoate <=> Demethylmenaquinol + Diphosphate + CO2 (R10757, EC 2.5.1.74). Catalysed by 1,4-dihydroxy-2-naphthoate polyprenyltransferase: menA (FUA48_13670).
Step 9: Demethylmenaquinol <=> Menaquinol. Demethylmenaquinol + S-Adenosyl-L-methionine <=> Menaquinol + S-Adenosyl-L-homocysteine (R09736, EC 2.1.1.163). Catalysed by demethylmenaquinone methyltransferase / 2-methoxy-6-polyprenyl-1,4-benzoquinol methylase: ubiE (FUA48_06585).

Reaction sequence 38 (genes listed for only part of it)
Step 1: L-Tryptophan <=> L-Formylkynurenine. L-Tryptophan + Oxygen <=> L-Formylkynurenine (R00678, EC 1.13.11.11). Catalysed by tryptophan 2,3-dioxygenase: FUA48_04685.
Step 2: L-Formylkynurenine <=> L-Kynurenine. Reaction R01959. No gene is listed for this step.
Step 3: L-Kynurenine <=> 3-Hydroxy-L-kynurenine. L-Kynurenine + Oxygen + NADPH + H+ <=> 3-Hydroxy-L-kynurenine + NADP+ + H2O (R01960, EC 1.14.13.9). Catalysed by kynurenine 3-monooxygenase: FUA48_06785.
Step 4: 3-Hydroxy-L-kynurenine <=> 3-Hydroxyanthranilate. 3-Hydroxy-L-kynurenine + H2O <=> 3-Hydroxyanthranilate + L-Alanine (R02668, EC 3.7.1.3). Catalysed by kynureninase: kynU (FUA48_06770).
Step 5: 3-Hydroxyanthranilate <=> 2-Amino-3-carboxymuconate semialdehyde. 3-Hydroxyanthranilate + Oxygen <=> 2-Amino-3-carboxymuconate semialdehyde (R02665, EC 1.13.11.6). Catalysed by 3-hydroxyanthranilate 3,4-dioxygenase: FUA48_04395.
Step 6: 2-Amino-3-carboxymuconate semialdehyde <=> Quinolinate. Quinolinate + H2O <=> 2-Amino-3-carboxymuconate semialdehyde (R04293). Non-enzymatic.
Step 7: Quinolinate <=> Nicotinate D-ribonucleotide. Nicotinate D-ribonucleotide + Diphosphate + CO2 <=> Quinolinate + 5-Phospho-alpha-D-ribose 1-diphosphate (R03348, EC 2.4.2.19). Catalysed by nicotinate-nucleotide pyrophosphorylase (carboxylating): nadC (FUA48_10220).
Step 8: Nicotinate D-ribonucleotide <=> Deamino-NAD+. ATP + Nicotinate D-ribonucleotide <=> Diphosphate + Deamino-NAD+ (R03005, EC 2.7.7.18). Catalysed by nicotinate-nucleotide adenylyltransferase: FUA48_04550.
Step 9: Deamino-NAD+ <=> NAD+. ATP + Deamino-NAD+ + Ammonia <=> AMP + Diphosphate + NAD+ (R00189, EC 6.3.1.5). Catalysed by NAD+ synthase: nadE (FUA48_01315).

Reaction sequence 39 (genes listed for only part of it)
Step 1: GTP <=> Formamidopyrimidine nucleoside triphosphate. Reaction R00428 (folE), as in step 1 of reaction sequence 30.
Step 2: Formamidopyrimidine nucleoside triphosphate <=> 2,5-Diaminopyrimidine nucleoside triphosphate. Reaction R05046 (folE), as in step 2 of reaction sequence 30.
Step 3: 2,5-Diaminopyrimidine nucleoside triphosphate <=> 2,5-Diamino-6-(5'-triphosphoryl-3',4'-trihydroxy-2'-oxopentyl)-amino-4-oxopyrimidine. Reaction R05048 (folE), as in step 3 of reaction sequence 30.
Step 4: 2,5-Diamino-6-(5'-triphosphoryl-3',4'-trihydroxy-2'-oxopentyl)-amino-4-oxopyrimidine <=> 7,8-Dihydroneopterin 3'-triphosphate. Reaction R04639 (folE), as in step 4 of reaction sequence 30.
Step 5: 7,8-Dihydroneopterin 3'-triphosphate <=> 6-Carboxy-5,6,7,8-tetrahydropterin. 7,8-Dihydroneopterin 3'-triphosphate + H2O <=> 6-Carboxy-5,6,7,8-tetrahydropterin + Acetaldehyde + Triphosphate (R09959, EC 4.1.2.50). Catalysed by 6-pyruvoyltetrahydropterin/6-carboxytetrahydropterin synthase: FUA48_05245, FUA48_07790.
Step 6: 6-Carboxy-5,6,7,8-tetrahydropterin <=> 7-Carboxy-7-carbaguanine. 6-Carboxy-5,6,7,8-tetrahydropterin <=> 7-Carboxy-7-carbaguanine + Ammonia (R10002, EC 4.3.99.3). Catalysed by 7-carboxy-7-deazaguanine synthase: FUA48_06830.
Step 7: 7-Carboxy-7-carbaguanine <=> 7-Cyano-7-carbaguanine. 2 ATP + Ammonia + 7-Carboxy-7-carbaguanine <=> 2 AMP + 2 Diphosphate + 7-Cyano-7-carbaguanine (R09978, EC 6.3.4.20). Catalysed by 7-cyano-7-deazaguanine synthase: FUA48_05835.
Step 8: 7-Cyano-7-carbaguanine <=> 7-Aminomethyl-7-carbaguanine. Reaction R07605. No gene is listed for this step.

Reaction sequence 40
Step 1: L-Glutamine <=> Carbamoyl phosphate. 2 ATP + L-Glutamine + HCO3- + H2O <=> 2 ADP + Orthophosphate + L-Glutamate + Carbamoyl phosphate (R00575, EC 6.3.5.5). Catalysed by carbamoyl-phosphate synthase large subunit: carB (FUA48_09005); carbamoyl-phosphate synthase small subunit: carA (FUA48_07495).
Step 2: Carbamoyl phosphate <=> N-Carbamoyl-L-aspartate. Carbamoyl phosphate + L-Aspartate <=> Orthophosphate + N-Carbamoyl-L-aspartate (R01397, EC 2.1.3.2). Catalysed by aspartate carbamoyltransferase catalytic subunit: FUA48_14360.
Step 3: N-Carbamoyl-L-aspartate <=> (S)-Dihydroorotate. (S)-Dihydroorotate + H2O <=> N-Carbamoyl-L-aspartate (R01993, EC 3.5.2.3). Catalysed by dihydroorotase: FUA48_05550, FUA48_15210.
Step 4: (S)-Dihydroorotate <=> Orotate. (S)-Dihydroorotate + Quinone <=> Orotate + Hydroquinone (R01868, EC 1.3.5.2). Catalysed by dihydroorotate dehydrogenase: FUA48_15415.
Step 5: Orotate + 5-Phospho-alpha-D-ribose 1-diphosphate <=> Orotidine 5'-phosphate. Orotidine 5'-phosphate + Diphosphate <=> Orotate + 5-Phospho-alpha-D-ribose 1-diphosphate (R01870, EC 2.4.2.10). Catalysed by orotate phosphoribosyltransferase: FUA48_17260.
Step 6: Orotidine 5'-phosphate <=> UMP. Orotidine 5'-phosphate <=> UMP + CO2 (R00965, EC 4.1.1.23). Catalysed by orotidine-5'-phosphate decarboxylase: pyrF (FUA48_11495).

Reaction sequence 41 (genes listed for only part of it)
Step 1: L-Glutamate <=> N-Acetyl-L-glutamate. Reaction R00259. No gene is listed for this step.
Step 2: N-Acetyl-L-glutamate <=> N-Acetyl-L-glutamate 5-phosphate. ATP + N-Acetyl-L-glutamate <=> ADP + N-Acetyl-L-glutamate 5-phosphate (R02649, EC 2.7.2.8). Catalysed by acetylglutamate kinase: argB (FUA48_16360).
Step 3: N-Acetyl-L-glutamate 5-phosphate <=> N-Acetyl-L-glutamate 5-semialdehyde. N-Acetyl-L-glutamate 5-semialdehyde + Orthophosphate + NADP+ <=> N-Acetyl-L-glutamate 5-phosphate + NADPH + H+ (R03443, EC 1.2.1.38). Catalysed by N-acetyl-gamma-glutamyl-phosphate reductase: FUA48_16345.
Step 4: N-Acetyl-L-glutamate 5-semialdehyde <=> N-Acetylornithine. N-Acetylornithine + 2-Oxoglutarate <=> N-Acetyl-L-glutamate 5-semialdehyde + L-Glutamate (R02283, EC 2.6.1.11). Catalysed by acetylornithine/N-succinyldiaminopimelate aminotransferase: FUA48_16350, FUA48_17635.
Step 5: N-Acetylornithine + Carbamoyl phosphate <=> N-Acetyl-L-citrulline. Reaction R07245. No gene is listed for this step.
Step 6: N-Acetyl-L-citrulline <=> L-Citrulline. N-Acetyl-L-citrulline + H2O <=> Acetate + L-Citrulline (R09107, EC 3.5.1.16). Catalysed by acetylornithine deacetylase: FUA48_16365.
Step 7: L-Citrulline + L-Aspartate <=> N-(L-Arginino)succinate. ATP + L-Citrulline + L-Aspartate <=> AMP + Diphosphate + N-(L-Arginino)succinate (R01954, EC 6.3.4.5). Catalysed by argininosuccinate synthase: FUA48_16340.
Step 8: N-(L-Arginino)succinate <=> L-Arginine + Fumarate. N-(L-Arginino)succinate <=> Fumarate + L-Arginine (R01086, EC 4.3.2.1). Catalysed by argininosuccinate lyase: argH (FUA48_16370).

Reaction sequence 42 (genes listed for only part of it)
Step 1: Phosphoenolpyruvate + D-Erythrose 4-phosphate <=> 2-Dehydro-3-deoxy-D-arabino-heptonate 7-phosphate. Reaction R01826. No gene is listed for this step.
Step 2: 2-Dehydro-3-deoxy-D-arabino-heptonate 7-phosphate <=> 3-Dehydroquinate. 2-Dehydro-3-deoxy-D-arabino-heptonate 7-phosphate <=> 3-Dehydroquinate + Orthophosphate (R03083, EC 4.2.3.4). Catalysed by 3-dehydroquinate synthase: aroB (FUA48_14570).
Step 3: 3-Dehydroquinate <=> 3-Dehydroshikimate. 3-Dehydroquinate <=> 3-Dehydroshikimate + H2O (R03084, EC 4.2.1.10). Catalysed by 3-dehydroquinate dehydratase II: aroQ (FUA48_08805).
Step 4: 3-Dehydroshikimate <=> Shikimate. Reaction R02413. No gene is listed for this step.
Step 5: Shikimate <=> Shikimate 3-phosphate. ATP + Shikimate <=> ADP + Shikimate 3-phosphate (R02412, EC 2.7.1.71). Catalysed by shikimate kinase: FUA48_16770.
Step 6: Shikimate 3-phosphate <=> 5-O-(1-Carboxyvinyl)-3-phosphoshikimate. Phosphoenolpyruvate + Shikimate 3-phosphate <=> Orthophosphate + 5-O-(1-Carboxyvinyl)-3-phosphoshikimate (R03460, EC 2.5.1.19). Catalysed by 3-phosphoshikimate 1-carboxyvinyltransferase: FUA48_06760.
Step 7: 5-O-(1-Carboxyvinyl)-3-phosphoshikimate <=> Chorismate. 5-O-(1-Carboxyvinyl)-3-phosphoshikimate <=> Chorismate + Orthophosphate (R01714, EC 4.2.3.5). Catalysed by chorismate synthase: aroC (FUA48_13890).

Reaction sequence 43 (genes listed for only part of it)
Step 1: L-Aspartate <=> 4-Phospho-L-aspartate. Reaction R00480 (FUA48_02280), as in step 1 of reaction sequence 33.
Step 2: 4-Phospho-L-aspartate <=> L-Aspartate 4-semialdehyde. Reaction R02291 (FUA48_05175), as in step 2 of reaction sequence 33.
Step 3: L-Aspartate 4-semialdehyde <=> L-Homoserine. L-Homoserine + NAD+ <=> L-Aspartate 4-semialdehyde + NADH + H+ (R01773, EC 1.1.1.3). Catalysed by homoserine dehydrogenase: FUA48_15655. Alternatively: L-Homoserine + NADP+ <=> L-Aspartate 4-semialdehyde + NADPH + H+ (R01775, EC 1.1.1.3). Catalysed by homoserine dehydrogenase: FUA48_15655.
Step 4: L-Homoserine <=> O-Succinyl-L-homoserine. Reaction R01777. No gene is listed for this step.
Step 5: O-Succinyl-L-homoserine <=> L-Cystathionine. Reaction R03260. No gene is listed for this step.
Step 6: From the product of step 3: L-Homoserine <=> O-Phospho-L-homoserine. Reaction R01771. No gene is listed for this step.
Step 7: O-Phospho-L-homoserine <=> L-Cystathionine. Reaction R13363. No gene is listed for this step.
Step 8: L-Cystathionine <=> L-Homocysteine. Reaction R01286. No gene is listed for this step.
Step 9: L-Homocysteine <=> L-Methionine. 5-Methyltetrahydrofolate + L-Homocysteine <=> Tetrahydrofolate + L-Methionine (R00946, EC 2.1.1.13). Catalysed by 5-methyltetrahydrofolate--homocysteine methyltransferase: FUA48_06690, metH (FUA48_06695).

Reaction sequence 44 (genes listed for only part of it)
Step 1: Acetyl-CoA <=> Acetoacetyl-CoA. 2 Acetyl-CoA <=> CoA + Acetoacetyl-CoA (R00238, EC 2.3.1.9). Catalysed by acetyl-CoA C-acetyltransferase: FUA48_02305, FUA48_12555, FUA48_13060.
Step 2: Acetoacetyl-CoA + Acetyl-CoA <=> (S)-3-Hydroxy-3-methylglutaryl-CoA. (S)-3-Hydroxy-3-methylglutaryl-CoA + CoA <=> Acetyl-CoA + H2O + Acetoacetyl-CoA (R01978, EC 2.3.3.10). Catalysed by hydroxymethylglutaryl-CoA synthase: FUA48_04870.
Step 3: (S)-3-Hydroxy-3-methylglutaryl-CoA <=> (R)-Mevalonate. Reaction R02082. No gene is listed for this step.
Step 4: (R)-Mevalonate <=> (R)-5-Phosphomevalonate. ATP + (R)-Mevalonate <=> ADP + (R)-5-Phosphomevalonate (R02245, EC 2.7.1.36). Catalysed by mevalonate kinase: FUA48_01835.
Step 5: (R)-5-Phosphomevalonate <=> (R)-5-Diphosphomevalonate. Reaction R03245. No gene is listed for this step.
Step 6: (R)-5-Diphosphomevalonate <=> Isopentenyl diphosphate. ATP + (R)-5-Diphosphomevalonate <=> ADP + Orthophosphate + Isopentenyl diphosphate + CO2 (R01121, EC 4.1.1.33). Catalysed by diphosphomevalonate decarboxylase: mvaD (FUA48_01840).
Step 7: Isopentenyl diphosphate <=> Dimethylallyl diphosphate (R01123, EC 5.3.3.2). Catalysed by isopentenyl-diphosphate Delta-isomerase: FUA48_07785.

Reaction sequence 45 (genes listed for only part of it)
Step 1: UDP <=> dUDP. Reaction R02018 (FUA48_02220, FUA48_02225), as in step 7 of reaction sequence 5.
Step 2: dUDP <=> dUTP. Reaction R02331 (FUA48_17950), as in step 8 of reaction sequence 5.
Step 3: dUTP <=> dUMP. dUTP + H2O <=> dUMP + Diphosphate (R02100, EC 3.6.1.23). Catalysed by dUTP diphosphatase: FUA48_03830.
Step 4: dUMP <=> dTMP. dUMP + 5,10-Methylenetetrahydrofolate <=> Dihydrofolate + dTMP (R02101, EC 2.1.1.45). Catalysed by thymidylate synthase: FUA48_06600.
Step 5: dTMP <=> dTDP. Reaction R02094. No gene is listed for this step.
Step 6: dTDP <=> dTTP. ATP + dTDP <=> ADP + dTTP (R02093, EC 2.7.4.6). Catalysed by nucleoside-diphosphate kinase: FUA48_17950.

Reaction sequence 46 (genes listed for only part of it)
Step 1: D-Glucuronate <=> D-Fructuronate (R01482, EC 5.3.1.12). Catalysed by glucuronate isomerase: uxaC (FUA48_15815).
Step 2: D-Fructuronate <=> D-Mannonate. Reaction R02454. No gene is listed for this step.
Step 3: D-Mannonate <=> 2-Dehydro-3-deoxy-D-gluconate. D-Mannonate <=> 2-Dehydro-3-deoxy-D-gluconate + H2O (R05606, EC 4.2.1.8). Catalysed by mannonate dehydratase: uxuA (FUA48_15810).
Step 4: 2-Dehydro-3-deoxy-D-gluconate <=> 2-Dehydro-3-deoxy-6-phospho-D-gluconate. ATP + 2-Dehydro-3-deoxy-D-gluconate <=> ADP + 2-Dehydro-3-deoxy-6-phospho-D-gluconate (R01541, EC 2.7.1.45). Catalysed by 2-dehydro-3-deoxygluconokinase: FUA48_15800.
Step 5: 2-Dehydro-3-deoxy-6-phospho-D-gluconate <=> Pyruvate + D-Glyceraldehyde 3-phosphate. 2-Dehydro-3-deoxy-6-phospho-D-gluconate <=> D-Glyceraldehyde 3-phosphate + Pyruvate (R05605, EC 4.1.2.14). Catalysed by 2-dehydro-3-deoxyphosphogluconate aldolase / (4S)-4-hydroxy-2-oxoglutarate aldolase: FUA48_15795.

Reaction sequence 47 (genes listed for only part of it)
Step 1: L-Tyrosine <=> 3-(4-Hydroxyphenyl)pyruvate. L-Tyrosine + 2-Oxoglutarate <=> 3-(4-Hydroxyphenyl)pyruvate + L-Glutamate (R00734, EC 2.6.1.1). Catalysed by aspartate aminotransferase: FUA48_01505, FUA48_17340.
Step 2: 3-(4-Hydroxyphenyl)pyruvate <=> Homogentisate. 3-(4-Hydroxyphenyl)pyruvate + Oxygen <=> Homogentisate + CO2 (R02521, EC 1.13.11.27). Catalysed by 4-hydroxyphenylpyruvate dioxygenase: hppD (FUA48_04675).
Step 3: Homogentisate <=> 4-Maleylacetoacetate. Homogentisate + Oxygen <=> 4-Maleylacetoacetate (R02519, EC 1.13.11.5). Catalysed by homogentisate 1,2-dioxygenase: FUA48_04670.
Step 4: 4-Maleylacetoacetate <=> 4-Fumarylacetoacetate. Reaction R03181. No gene is listed for this step.
Step 5: 4-Fumarylacetoacetate <=> Acetoacetate + Fumarate. Acetoacetate + Fumarate <=> 4-Fumarylacetoacetate + H2O (R01364, EC 3.7.1.2). Catalysed by fumarylacetoacetase: fahA (FUA48_16330).

Reaction sequence 48 (genes listed for only part of it)
Step 1: L-Valine <=> 3-Methyl-2-oxobutanoic acid. L-Valine + 2-Oxoglutarate <=> 3-Methyl-2-oxobutanoic acid + L-Glutamate (R01214, EC 2.6.1.42). Catalysed by branched-chain amino acid aminotransferase: FUA48_08350, FUA48_16430.
Step 2: 3-Methyl-2-oxobutanoic acid <=> 2-Dehydropantoate. 5,10-Methylenetetrahydrofolate + 3-Methyl-2-oxobutanoic acid + H2O <=> Tetrahydrofolate + 2-Dehydropantoate (R01226, EC 2.1.2.11). Catalysed by 3-methyl-2-oxobutanoate hydroxymethyltransferase: panB (FUA48_13310).
Step 3: 2-Dehydropantoate <=> (R)-Pantoate. Reaction R02472. No gene is listed for this step.
Step 4: New starting compound: L-Aspartate <=> beta-Alanine. L-Aspartate <=> beta-Alanine + CO2 (R00489, EC 4.1.1.11). Catalysed by aspartate 1-decarboxylase: FUA48_02930; tyrosine decarboxylase / aspartate 1-decarboxylase: FUA48_14180.
Step 5: (R)-Pantoate + beta-Alanine <=> Pantothenate. ATP + (R)-Pantoate + beta-Alanine <=> AMP + Diphosphate + Pantothenate (R02473, EC 6.3.2.1). Catalysed by pantoate--beta-alanine ligase: FUA48_02925.

Reaction sequence 49 (genes listed for only part of it)
Step 1: D-Fructose 6-phosphate <=> D-Glucosamine 6-phosphate. L-Glutamine + D-Fructose 6-phosphate <=> L-Glutamate + D-Glucosamine 6-phosphate (R00768, EC 2.6.1.16). Catalysed by glutamine---fructose-6-phosphate transaminase (isomerizing): glmS (FUA48_02910).
Step 2: D-Glucosamine 6-phosphate <=> alpha-D-Glucosamine 1-phosphate. Reaction R02060. No gene is listed for this step.
Step 3: alpha-D-Glucosamine 1-phosphate <=> N-Acetyl-alpha-D-glucosamine 1-phosphate. Reaction R05332. No gene is listed for this step.
Step 4: N-Acetyl-alpha-D-glucosamine 1-phosphate <=> UDP-N-acetyl-alpha-D-glucosamine. Reaction R00416. No gene is listed for this step.
Step 5: UDP-N-acetyl-alpha-D-glucosamine <=> UDP-N-acetyl-3-(1-carboxyvinyl)-D-glucosamine. Phosphoenolpyruvate + UDP-N-acetyl-alpha-D-glucosamine <=> UDP-N-acetyl-3-(1-carboxyvinyl)-D-glucosamine + Orthophosphate (R00660, EC 2.5.1.7). Catalysed by UDP-N-acetylglucosamine 1-carboxyvinyltransferase: murA (FUA48_08775).
Step 6: UDP-N-acetyl-3-(1-carboxyvinyl)-D-glucosamine <=> UDP-N-acetylmuramate. UDP-N-acetylmuramate + NAD+ <=> UDP-N-acetyl-3-(1-carboxyvinyl)-D-glucosamine + NADH + H+ (R03191, EC 1.3.1.98). Catalysed by UDP-N-acetylmuramate dehydrogenase: murB (FUA48_08060). Alternatively: UDP-N-acetylmuramate + NADP+ <=> UDP-N-acetyl-3-(1-carboxyvinyl)-D-glucosamine + NADPH + H+ (R03192, EC 1.3.1.98). Catalysed by UDP-N-acetylmuramate dehydrogenase: murB.

Reaction sequence 50 (genes listed for only part of it)
Step 1: L-Methionine <=> S-Adenosyl-L-methionine. Orthophosphate + Diphosphate + S-Adenosyl-L-methionine <=> ATP + L-Methionine + H2O (R00177, EC 2.5.1.6). Catalysed by S-adenosylmethionine synthetase: FUA48_06670.
Step 2: S-Adenosyl-L-methionine <=> S-Adenosyl-L-homocysteine. Reaction R04858. No gene is listed for this step.
Step 3: S-Adenosyl-L-homocysteine <=> L-Homocysteine. S-Adenosyl-L-homocysteine + H2O <=> Adenosine + L-Homocysteine (R00192, EC 3.13.2.1). Catalysed by adenosylhomocysteinase: FUA48_01995.
Step 4: L-Serine + L-Homocysteine <=> L-Cystathionine. L-Serine + L-Homocysteine <=> L-Cystathionine + H2O (R01290, EC 4.2.1.22). Catalysed by cystathionine beta-synthase: FUA48_00535, FUA48_12270.

Reaction sequence 51 (genes listed for only part of it)
Step 1: Tetrahydrofolate <=> 5,10-Methylenetetrahydrofolate. 5,10-Methylenetetrahydrofolate + Glycine + H2O <=> Tetrahydrofolate + L-Serine (R00945, EC 2.1.2.1). Catalysed by glycine hydroxymethyltransferase: FUA48_16325.
Step 2: 5,10-Methylenetetrahydrofolate <=> 5,10-Methenyltetrahydrofolate. 5,10-Methylenetetrahydrofolate + NADP+ <=> 5,10-Methenyltetrahydrofolate + NADPH (R01220, EC 1.5.1.5). Catalysed by methylenetetrahydrofolate dehydrogenase (NADP+) / methenyltetrahydrofolate cyclohydrolase: FUA48_07975.
Step 3: 5,10-Methenyltetrahydrofolate <=> 10-Formyltetrahydrofolate. 5,10-Methenyltetrahydrofolate + H2O <=> 10-Formyltetrahydrofolate + H+ (R01655, EC 3.5.4.9). Catalysed by methylenetetrahydrofolate dehydrogenase (NADP+) / methenyltetrahydrofolate cyclohydrolase: FUA48_07975.
Step 4: 10-Formyltetrahydrofolate <=> Tetrahydrofolate. Reaction R00943. No gene is listed for this step.

Reaction sequence 52
Step 1: Phosphoenolpyruvate <=> Oxaloacetate. Orthophosphate + Oxaloacetate <=> H2O + Phosphoenolpyruvate + CO2 (R00345, EC 4.1.1.31). Catalysed by phosphoenolpyruvate carboxylase: FUA48_14600.
Step 2: Oxaloacetate <=> L-Aspartate. L-Aspartate + 2-Oxoglutarate <=> Oxaloacetate + L-Glutamate (R00355, EC 2.6.1.1). Catalysed by aspartate aminotransferase: FUA48_01505, FUA48_17340.
Step 3: L-Aspartate <=> Oxaloacetate. Reaction R00355 (FUA48_01505, FUA48_17340), as in step 2 of reaction sequence 52.

This pathway is Metabolic pathways - Flavobacterium alkalisoli.
KEGG pathway fak01100
